One subsystem of AGORA2 Finegoldia magna ACS 171 V Col3, a genome-scale metabolic model of Finegoldia magna ACS 171 V Col3, version 2.01: 6 reactions and 1 gene.

- (S)-3-hydroxybutanoyl-CoA(4-) ⇌ (R)-3-hydroxybutanoyl-CoA(4-) in the cytosol. (S)-3-Hydroxybutanoyl-coa[c] 3-epimerase (EC 5.1.2.3), no gene assigned. MetaNetX MNXR6494.
- crotonoyl-CoA(4-) + proton + Nicotinamide adenine dinucleotide - reduced → Butanoyl-CoA + Nicotinamide adenine dinucleotide in the cytosol. acyl-CoA dehydrogenase (butanoyl-CoA), encoded by HMPREF9261_RS08570.
- Acetate + Butanoyl-CoA → Acetyl-CoA + Butyrate in the cytosol. Butyryl-CoA:acetate CoA-transferase (EC 2.8.3.8), no gene assigned.
- crotonoyl-CoA(4-) + Oxidized ferredoxin + 2 proton + 2 Nicotinamide adenine dinucleotide - reduced ⇌ Butanoyl-CoA + Reduced ferredoxin + 2 Nicotinamide adenine dinucleotide in the cytosol. Conversion of crotonoyl-CoA to butyryl-CoA by Bcd-Etf complex, no gene assigned.
- Reduced ferredoxin [cytosol] + Nicotinamide adenine dinucleotide [cytosol] ⇌ Oxidized ferredoxin [cytosol] + proton [extracellular space] + Nicotinamide adenine dinucleotide - reduced [cytosol]. Ferredoxin:NAD oxidoreductase, generating a proton motive force (EC 1.18.1.3), no gene assigned.
- proton + trans-Hex-2-enoyl-CoA + Nicotinamide adenine dinucleotide - reduced ⇌ Hexanoyl-CoA (n-C6:0CoA) + Nicotinamide adenine dinucleotide in the cytosol. acyl-CoA dehydrogenase (hexanoyl-CoA) (EC 1.3.8.1), encoded by HMPREF9261_RS08570. MetaNetX MNXR413.

Subsystem: Butanoate metabolism